iCbu641_GSM_model_Clostridium_sp_IBUN_13A (danielpgp1012/Systems-Biology): Glutathione metabolism
Organism: an organism or community that the file does not name
3 reactions and 4 genes.
The model file names no subsystems; reactions are grouped by the subsystem or pathway that their identifiers have in BiGG, VMH, KEGG or MetaCyc, so a group may be only a fragment of its pathway.

- NADP+ + Isocitrate -> NADPH + CO2 + 2-Oxoglutarate in the cytoplasm. Isocitrate:NADP+ oxidoreductase (decarboxylating), encoded by CBU2204 or CBU2208.
- ATP + L-Glutamate + L-Cysteine -> ADP + H+ + Orthophosphate + gamma-L-Glutamyl-L-cysteine in the cytoplasm. L-Glutamate:L-cysteine gamma-ligase (ADP-forming), encoded by CBU2331.
- gamma-L-Glutamyl-L-cysteine -> L-Cysteine + Pidolic acid in the cytoplasm. (5-L-Glutamyl)-L-amino-acid 5-glutamyltransferase (cyclizing), encoded by CBU3164.